Purine and Pyrimidine Biosynthesis in an organism or community that the file does not name
Subsystem of E_coli_CFT073 (behzadk/ParaGEM), a genome-scale metabolic model of an organism or community that the file does not name. It holds 23 reactions and 21 genes.
The model file names no subsystems; reactions are grouped by the subsystem or pathway that their identifiers have in BiGG, VMH, KEGG or MetaCyc, so a group may be only a fragment of its pathway.

reaction | equation | compartment | EC | gene rule | PMID
AIRC3: Phosphoribosylaminoimidazole carboxylase (mutase rxn) | 5-amino-1-(5-phospho-D-ribosyl)imidazole-4-carboxylate <-> 5-phosphoribosyl-5-carboxyaminoimidazole | cytosol | 5.4.99.18 | AAN79114_1 | -
ASPCT: Aspartate carbamoyltransferase | L-Aspartate + Carbamoyl phosphate -> N-Carbamoyl-L-aspartate + H+ + Phosphate | cytosol | 2.1.3.2 | AAN83766_1 or (AAN83765_1 and AAN83766_1) | -
DHORTS: Dihydroorotase | (S)-Dihydroorotate + H2O <-> N-Carbamoyl-L-aspartate + H+ | cytosol | 3.5.2.3 | AAN79802_1 or AAN83830_1 | -
CTPS2: CTP synthase (glutamine) | ATP + L-Glutamine + H2O + UTP -> ADP + CTP + L-Glutamate + 2 H+ + Phosphate | cytosol | 6.3.4.2 | AAN81793_1 | -
DHORD2: Dihydoorotic acid dehydrogenase (quinone8) | (S)-Dihydroorotate + Ubiquinone-8 -> Orotate + Ubiquinol-8 | cytosol | - | AAN79549_1 | -
ORPT: Orotate phosphoribosyltransferase | Orotidine 5'-phosphate + Diphosphate <-> Orotate + 5-Phospho-alpha-D-ribose 1-diphosphate | cytosol | 2.4.2.10 | AAN82902_1 | -
GLUPRT: Glutamine phosphoribosyldiphosphate amidotransferase | L-Glutamine + H2O + 5-Phospho-alpha-D-ribose 1-diphosphate -> L-Glutamate + Diphosphate + 5-Phospho-beta-D-ribosylamine | cytosol | 2.4.2.14 | AAN81308_1 | -
PRAGSr: Phosphoribosylglycinamide synthase | ATP + Glycine + 5-Phospho-beta-D-ribosylamine <-> ADP + N1-(5-Phospho-D-ribosyl)glycinamide + H+ + Phosphate | cytosol | 6.3.4.13 | AAN83391_1 | -
GARFT: Phosphoribosylglycinamide formyltransferase | 10-Formyltetrahydrofolate + N1-(5-Phospho-D-ribosyl)glycinamide <-> N2-Formyl-N1-(5-phospho-D-ribosyl)glycinamide + H+ + 5,6,7,8-Tetrahydrofolate | cytosol | 2.1.2.2 | AAN81468_1 | -
PRFGS: Phosphoribosylformylglycinamidine synthase | ATP + N2-Formyl-N1-(5-phospho-D-ribosyl)glycinamide + L-Glutamine + H2O -> ADP + 2-(Formamido)-N1-(5-phospho-D-ribosyl)acetamidine + L-Glutamate + H+ + Phosphate | cytosol | 6.3.5.3 | AAN81529_1 | -
PRAIS: Phosphoribosylaminoimidazole synthase | ATP + 2-(Formamido)-N1-(5-phospho-D-ribosyl)acetamidine -> ADP + 5-amino-1-(5-phospho-D-ribosyl)imidazole + 2 H+ + Phosphate | cytosol | 6.3.3.1 | AAN81467_1 | -
AIRC2: Phosphoribosylaminoimidazole carboxylase | 5-amino-1-(5-phospho-D-ribosyl)imidazole + ATP + Bicarbonate -> 5-phosphoribosyl-5-carboxyaminoimidazole + ADP + H+ + Phosphate | cytosol | 6.3.4.18 | AAN79113_1 | -
AICART: Phosphoribosylaminoimidazolecarboxamide formyltransferase | 10-Formyltetrahydrofolate + 5-Amino-1-(5-Phospho-D-ribosyl)imidazole-4-carboxamide <-> 5-Formamido-1-(5-phospho-D-ribosyl)imidazole-4-carboxamide + 5,6,7,8-Tetrahydrofolate | cytosol | 2.1.2.3 | AAN83392_1 | -
IMPC: IMP cyclohydrolase | H2O + IMP <-> 5-Formamido-1-(5-phospho-D-ribosyl)imidazole-4-carboxamide | cytosol | 3.5.4.10 | AAN83392_1 | -
DHORD5: Dihydroorotic acid (menaquinone-8) | (S)-Dihydroorotate + Menaquinone 8 -> Menaquinol 8 + Orotate | cytosol | - | AAN79549_1 | -
OMPDC: Orotidine-5'-phosphate decarboxylase | H+ + Orotidine 5'-phosphate -> CO2 + UMP | cytosol | 4.1.1.23 | - | -
PRASCSi: Phosphoribosylaminoimidazolesuccinocarboxamide synthase | 5-amino-1-(5-phospho-D-ribosyl)imidazole-4-carboxylate + L-Aspartate + ATP -> (S)-2-[5-Amino-1-(5-phospho-D-ribosyl)imidazole-4-carboxamido]succinate + ADP + H+ + Phosphate | cytosol | 6.3.2.6 | AAN81454_1 | -
ADSL2r: Adenylosuccinate lyase | (S)-2-[5-Amino-1-(5-phospho-D-ribosyl)imidazole-4-carboxamido]succinate <-> 5-Amino-1-(5-Phospho-D-ribosyl)imidazole-4-carboxamide + Fumarate | cytosol | 4.3.2.2 | AAN79979_1 | -
ADSL1r: Adenylsuccinate lyase | N6-(1,2-Dicarboxyethyl)-AMP <-> AMP + Fumarate | cytosol | 4.3.2.2 | AAN79979_1 | -
ADSS: Adenylosuccinate synthase | L-Aspartate + GTP + IMP -> N6-(1,2-Dicarboxyethyl)-AMP + GDP + 2 H+ + Phosphate | cytosol | 6.3.4.4 | AAN83683_1 | -
GMPR: GMP reductase | GMP + 2 H+ + NADPH -> IMP + NADP+ + Ammonium | cytosol | 1.7.1.7 | AAN78622_1 | -
IMPD: IMP dehydrogenase | H2O + IMP + NAD+ -> H+ + NADH + Xanthosine 5'-phosphate | cytosol | 1.1.1.205 | AAN81477_1 | -
GMPS2: GMP synthase | ATP + L-Glutamine + H2O + Xanthosine 5'-phosphate -> AMP + L-Glutamate + GMP + 2 H+ + Diphosphate | cytosol | 6.3.5.2 | AAN81476_1 | -